Folate biosynthesis in an organism or community that the file does not name
Subsystem of iMG746.kb.fix (nidhi112000/iMG746), a genome-scale metabolic model of an organism or community that the file does not name. It holds 5 reactions and 6 genes.
The model file names no subsystems; reactions are grouped by the subsystem or pathway that their identifiers have in BiGG, VMH, KEGG or MetaCyc, so a group may be only a fragment of its pathway.

reaction | equation | compartment | EC | gene rule | PMID
2-Amino-4-hydroxy-6-(erythro-1,2,3-trihydroxypropyl) dihydropteridine triphosphate phosphohydrolase (alkaline optimum) | 7,8-Dihydroneopterin 3'-triphosphate + 3 H2O -> Dihydroneopterin + 2 H+ + 3 Phosphate | cytosol | 3.1.3.1 | MBAR_RS06590 | -
2-amino-4-hydroxy-6-hydroxymethyl-7,8-dihydropteridine-diphosphate:4-aminobenzoate 2-amino-4-hydroxydihydropteridine-6-methenyltransferase | ABEE + 2-Amino-4-hydroxy-6-hydroxymethyl-7-8-dihydropteridinediphosphate + H+ -> Dihydropteroate + PPi | cytosol | 2.5.1.15 | MBAR_RS13055 and MBAR_RS12290 | -
7,8-dihydropteroate:L-glutamate ligase (ADP-forming) | ATP + Dihydropteroate + L-Glutamate -> ADP + Dihydrofolate + H+ + Phosphate | cytosol | 6.3.2.17, 6.3.2.12 | - | -
tetrahydromethanopterin:alpha-L-glutamate ligase (ADP-forming) | ATP + L-Glutamate + H4MPT -> ADP + tetrahydrosarcinapterin + H+ + Phosphate | cytosol | 6.3.2.33 | MBAR_RS16990 | -
2-amino-4-hydroxy-6-(erythro-1,2,3-trihydroxypropyl) dihydropteridine triphosphate lyase | 7,8-Dihydroneopterin 3'-triphosphate -> 6-Pyruvoyltetrahydropterin + Triphosphate | cytosol | 4.2.3.12 | MBAR_RS00805 and MBAR_RS13910 | -

Genes: MBAR_RS06590, MBAR_RS13055, MBAR_RS12290, MBAR_RS16990, MBAR_RS00805, MBAR_RS13910